BiGGr 562_50520: Murein Recycling
Organism: Escherichia coli (genome 562.50520)
38 reactions and 40 genes.
The model file names no subsystems; reactions are grouped by the subsystem or pathway that their identifiers have in BiGG, VMH, KEGG or MetaCyc, so a group may be only a fragment of its pathway.

- D-alanyl-D-alanine zwitterion + H2O → 2 D-alanine in the cytosol. D-alanine-D-alanine dipeptidase (EC 3.4.13.22), encoded by IGLLOCOK_01016.
- Two disacharide linked murein units, pentapeptide crosslinked tetrapeptide (A2pm->D-ala) (middle of chain) + H2O → Two linked disacharide pentapeptide and tetrapeptide murein units (uncrosslinked, middle of chain) in the periplasm. Murein D,D-endopeptidase (murein5px4p) (periplasm), encoded by IGLLOCOK_02868 or IGLLOCOK_01969 or IGLLOCOK_01777 or IGLLOCOK_01818 or IGLLOCOK_04540 or IGLLOCOK_01231 or IGLLOCOK_01432.
- Three disacharide linked murein units (tetrapeptide crosslinked tetrapeptide (A2pm->D-ala) & tetrapeptide corsslinked tetrapeptide (A2pm->D-ala)) (middle of chain) + H2O → Three disacharide linked murein units (tetrapeptide crosslinked tetrapeptide (A2pm->D-ala), one uncrosslinked tetrapaptide) (middle of chain) in the periplasm. Murein D,D-endopeptidase (murein4px4px4p) (periplasm), encoded by IGLLOCOK_02868 or IGLLOCOK_01969 or IGLLOCOK_01777 or IGLLOCOK_04540 or IGLLOCOK_01818 or IGLLOCOK_01231 or IGLLOCOK_01432.
- Three disacharide linked murein units (tetrapeptide crosslinked tetrapeptide (A2pm->D-ala), one uncrosslinked tetrapaptide) (middle of chain) → N-Acetyl-D-glucosamine(anhydrous)N-Acetylmuramyl-tetrapeptide + Two disacharide linked murein units, tetrapeptide corsslinked tetrapeptide (A2pm->D-ala) (middle of chain) in the periplasm. Murein lytic transglycosylase (murein4px4p4p) (periplasm), encoded by IGLLOCOK_04163 or IGLLOCOK_02420 or IGLLOCOK_02292 or IGLLOCOK_00680 or IGLLOCOK_02594 or IGLLOCOK_02182 or IGLLOCOK_04384 or IGLLOCOK_00541.
- N-Acetyl-D-glucosamine(anhydrous)N-Acetylmuramyl-tetrapeptide [periplasm] + hydron [periplasm] → N-Acetyl-D-glucosamine(anhydrous)N-Acetylmuramyl-tetrapeptide [cytosol] + hydron [cytosol]. GlcNAc-anhMurNAc tetrapeptide transport in via proton symport (periplasm), encoded by IGLLOCOK_04604.
- N-Acetyl-D-glucosamine(anhydrous)N-Acetylmuramyl-tetrapeptide + H2O → L-alanine-D-glutamate-meso-2,6-diaminoheptanedioate-D-alanine + N-Acetyl-D-glucosamine(anhydrous)N-Acetylmuramic acid in the cytosol. N-Acetyl-D-glucosamine(anhydrous)N-Acetylmuramyl-tetrapeptide amidase, encoded by IGLLOCOK_04284.
- L-alanine-D-glutamate-meso-2,6-diaminoheptanedioate-D-alanine + H2O → L-alanine-D-glutamate-meso-2,6-diaminoheptanedioate + D-alanine in the cytosol. Tetrapeptide L,D-carboxypeptidase, encoded by IGLLOCOK_00679.
- L-alanine-D-glutamate-meso-2,6-diaminoheptanedioate + H2O → meso-2,6-diaminopimelic acid dizwitterion + L-alanyl-D-glutamate(1-) in the cytosol. L-alanyl-gamma-D-glutamyl-meso-diaminopimelate hydrolase, encoded by IGLLOCOK_00831.
- L-alanyl-D-glutamate(1-) ⇌ L-alanyl-L-glutamate(1-) in the cytosol. L-alanyl-gamma-glutamate epimerase (EC 5.1.1.20), encoded by IGLLOCOK_00830.
- L-alanyl-L-glutamate(1-) + H2O → L-alanine + L-glutamate(1-) in the cytosol. L-alanyl-gamma-L-glutamate peptidase (EC 3.4.13.18), encoded by IGLLOCOK_04431.
- L-alanine-D-glutamate-meso-2,6-diaminoheptanedioate + ATP(4-) + UDP-N-acetyl-alpha-D-muramate(3-) → ADP(3-) + hydron + phosphate + UDP-N-acetyl-alpha-D-muramoyl-L-alanyl-D-gamma-glutamyl-meso-2,6-diaminoheptanedioate(4-) in the cytosol. UDP-N-acetylmuramate:L-alanyl-gamma-D-glutamyl-meso-diaminopimelate ligase, encoded by IGLLOCOK_03964.
- L-alanine-D-glutamate-meso-2,6-diaminoheptanedioate-D-alanine + ATP(4-) + UDP-N-acetyl-alpha-D-muramate(3-) → UDP-N-acetylmuramoyl-L-alanyl-D-gamma-glutamyl-meso-2,6-diaminopimelate-D-alanine + ADP(3-) + hydron + phosphate in the cytosol. UDP-N-acetylmuramate:L-alanyl-gamma-D-glutamyl-meso-diaminopimelate-D-alanine ligase, encoded by IGLLOCOK_03964.
- UDP-N-acetylmuramoyl-L-alanyl-D-gamma-glutamyl-meso-2,6-diaminopimelate-D-alanine + H2O → D-alanine + UDP-N-acetyl-alpha-D-muramoyl-L-alanyl-D-gamma-glutamyl-meso-2,6-diaminoheptanedioate(4-) in the cytosol. UDP-N-acetylmuramoyl-L-alanyl-D-gamma-glutamyl-meso-2,6-diaminopimelate-D-alanine L,D-carboxypeptidase, encoded by IGLLOCOK_00679.
- N-Acetyl-D-glucosamine(anhydrous)N-Acetylmuramic acid + H2O → N-acetyl-D-glucosamine + 1,6-anhydro-N-acetyl-beta-muramate in the cytosol. N-Acetyl-D-glucosamine(anhydrous)N-Acetylmuramyl beta -1,4-N-acetylglucosaminidase, encoded by IGLLOCOK_00551.
- N-acetyl-D-glucosamine + ATP(4-) → N-acetyl-D-glucosamine 6-phosphate(2-) + ADP(3-) + hydron in the cytosol. N-acetylglucosamine kinase (EC 2.7.1.59), encoded by IGLLOCOK_00563.
- 1,6-anhydro-N-acetyl-beta-muramate + ATP(4-) + H2O → N-acetyl-beta-muramate 6-phosphate + ADP(3-) + hydron in the cytosol. 1,6-anhydrous-N-Acetylmuramate kinase, encoded by IGLLOCOK_01217.
- N-Acetyl-D-glucosamine(anhydrous)N-Acetylmuramyl-tetrapeptide + H2O → N-Acetyl-D-glucosamine(anhydrous)N-Acetylmuramyl-tripeptide + D-alanine in the cytosol. N-Acetyl-D-glucosamine(anhydrous)N-Acetylmuramyl-tetrapeptide L,D-carboxypeptidase, encoded by IGLLOCOK_00679.
- N-Acetyl-D-glucosamine(anhydrous)N-Acetylmuramyl-tripeptide + H2O → L-alanine-D-glutamate-meso-2,6-diaminoheptanedioate + N-Acetyl-D-glucosamine(anhydrous)N-Acetylmuramic acid in the cytosol. N-Acetyl-D-glucosamine(anhydrous)N-Acetylmuramyl-tripeptide amidase, encoded by IGLLOCOK_04284.
- N-Acetyl-D-glucosamine(anhydrous)N-Acetylmuramyl-tripeptide + H2O → 1,6-anhydrous-N-Acetylmuramyl-tripeptide + N-acetyl-D-glucosamine in the cytosol. N-Acetyl-D-glucosamine(anhydrous)N-Acetylmuramyl-tripeptide beta -1,4-N-acetylglucosaminidase, encoded by IGLLOCOK_00551.
- 1,6-anhydrous-N-Acetylmuramyl-tripeptide + H2O → L-alanine-D-glutamate-meso-2,6-diaminoheptanedioate + 1,6-anhydro-N-acetyl-beta-muramate in the cytosol. Anhydrous-N-Acetylmuramyl-tripeptide amidase, encoded by IGLLOCOK_04284.
- N-Acetyl-D-glucosamine(anhydrous)N-Acetylmuramyl-tetrapeptide + H2O → 1,6-anhydrous-N-Acetylmuramyl-tetrapeptide + N-acetyl-D-glucosamine in the cytosol. N-Acetyl-D-glucosamine(anhydrous)N-Acetylmuramyl-tetrapeptide beta -1,4-N-acetylglucosaminidase, encoded by IGLLOCOK_00551.
- 1,6-anhydrous-N-Acetylmuramyl-tetrapeptide + H2O → 1,6-anhydrous-N-Acetylmuramyl-tripeptide + D-alanine in the cytosol. Anhydrous-N-Acetylmuramyl-tetrapeptide L,D-carboxypeptidase, encoded by IGLLOCOK_00679.
- 1,6-anhydrous-N-Acetylmuramyl-tetrapeptide + H2O → L-alanine-D-glutamate-meso-2,6-diaminoheptanedioate-D-alanine + 1,6-anhydro-N-acetyl-beta-muramate in the cytosol. Anhydrous-N-Acetylmuramyl-tetrapeptide amidase, encoded by IGLLOCOK_04284.
- N-Acetyl-D-glucosamine(anhydrous)N-Acetylmuramyl-tetrapeptide + H2O → L-alanine-D-glutamate-meso-2,6-diaminoheptanedioate-D-alanine + N-Acetyl-D-glucosamine(anhydrous)N-Acetylmuramic acid in the periplasm. N-Acetyl-D-glucosamine(anhydrous)N-Acetylmuramyl-tetrapeptide amidase (periplasm), encoded by IGLLOCOK_02429 or IGLLOCOK_03900 or IGLLOCOK_02062 or IGLLOCOK_00275.
- L-alanine-D-glutamate-meso-2,6-diaminoheptanedioate-D-alanine [periplasm] + ATP(4-) [cytosol] + H2O [cytosol] → L-alanine-D-glutamate-meso-2,6-diaminoheptanedioate-D-alanine [cytosol] + ADP(3-) [cytosol] + hydron [cytosol] + phosphate [cytosol]. Tetrapeptide (LalaDgluMdapDala) transport via ABC system (periplasm), encoded by (IGLLOCOK_00736 and IGLLOCOK_00740 and IGLLOCOK_00737 and IGLLOCOK_00738 and IGLLOCOK_00739) or (IGLLOCOK_01820 and IGLLOCOK_01823 and IGLLOCOK_01821 and IGLLOCOK_01822).
- L-alanine-D-glutamate-meso-2,6-diaminoheptanedioate-D-alanine + H2O → L-alanine-D-glutamate-meso-2,6-diaminoheptanedioate + D-alanine in the periplasm. Tetrapeptide L,D-carboxypeptidase (periplasm), encoded by IGLLOCOK_01818.
- L-alanine-D-glutamate-meso-2,6-diaminoheptanedioate [periplasm] + ATP(4-) [cytosol] + H2O [cytosol] → L-alanine-D-glutamate-meso-2,6-diaminoheptanedioate [cytosol] + ADP(3-) [cytosol] + hydron [cytosol] + phosphate [cytosol]. Tripeptide (LalaDgluMdap) transport via ABC system (periplasm), encoded by (IGLLOCOK_00738 and IGLLOCOK_00740 and IGLLOCOK_00737 and IGLLOCOK_00835 and IGLLOCOK_00739) or (IGLLOCOK_01820 and IGLLOCOK_01823 and IGLLOCOK_01821 and IGLLOCOK_01822) or (IGLLOCOK_00738 and IGLLOCOK_00740 and IGLLOCOK_00739 and IGLLOCOK_00737 and IGLLOCOK_00736).
- N-Acetyl-D-glucosamine(anhydrous)N-Acetylmuramic acid [periplasm] + hydron [periplasm] → N-Acetyl-D-glucosamine(anhydrous)N-Acetylmuramic acid [cytosol] + hydron [cytosol]. GlcNAc-anhMurNAc transport in via proton symport (periplasm), encoded by IGLLOCOK_04604.
- N-Acetyl-D-glucosamine(anhydrous)N-Acetylmuramyl-tetrapeptide + H2O → N-Acetyl-D-glucosamine(anhydrous)N-Acetylmuramyl-tripeptide + D-alanine in the periplasm. N-Acetyl-D-glucosamine(anhydrous)N-Acetylmuramyl-tetrapeptide L,D-carboxypeptidase (periplasmic), encoded by IGLLOCOK_01818.
- N-Acetyl-D-glucosamine(anhydrous)N-Acetylmuramyl-tripeptide [periplasm] + hydron [periplasm] → N-Acetyl-D-glucosamine(anhydrous)N-Acetylmuramyl-tripeptide [cytosol] + hydron [cytosol]. GlcNAc-anhMurNAc tripeptide transport in via proton symport (periplasm), encoded by IGLLOCOK_04604.
- N-Acetyl-D-glucosamine(anhydrous)N-Acetylmuramyl-tripeptide + H2O → L-alanine-D-glutamate-meso-2,6-diaminoheptanedioate + N-Acetyl-D-glucosamine(anhydrous)N-Acetylmuramic acid in the periplasm. N-Acetyl-D-glucosamine(anhydrous)N-Acetylmuramyl-tripeptide amidase (periplasm), encoded by IGLLOCOK_03900 or IGLLOCOK_02062 or IGLLOCOK_02429 or IGLLOCOK_00275.
- Two disacharide linked murein units, tetrapeptide corsslinked tetrapeptide (A2pm->D-ala) (middle of chain) + H2O → Two linked disacharide tetrapeptide murein units (uncrosslinked, middle of chain) in the periplasm. Murein D,D-endopeptidase (murein4px4p) (periplasm), encoded by IGLLOCOK_02868 or IGLLOCOK_01969 or IGLLOCOK_01777 or IGLLOCOK_01231 or IGLLOCOK_01432 or IGLLOCOK_01818 or IGLLOCOK_04540.
- Two linked disacharide tetrapeptide murein units (uncrosslinked, middle of chain) → 2 N-Acetyl-D-glucosamine(anhydrous)N-Acetylmuramyl-tetrapeptide in the periplasm. Murein lytic transglycosylase (murein4p4p) (periplasm), encoded by IGLLOCOK_02594 or IGLLOCOK_04163 or IGLLOCOK_02420 or IGLLOCOK_02292 or IGLLOCOK_00680 or IGLLOCOK_02182 or IGLLOCOK_04384 or IGLLOCOK_00541.
- Two disacharide linked murein units, tripeptide crosslinked tetrapeptide (A2pm->D-ala) (middle of chain) + H2O → Two linked disacharide tetrapeptide and tripeptide murein units (uncrosslinked, middle of chain) in the periplasm. Murein D,D-endopeptidase (murein3px4p) (periplasm), encoded by IGLLOCOK_02868 or IGLLOCOK_01969 or IGLLOCOK_01777 or IGLLOCOK_01231 or IGLLOCOK_01432 or IGLLOCOK_01818 or IGLLOCOK_04540.
- Two linked disacharide tetrapeptide and tripeptide murein units (uncrosslinked, middle of chain) → N-Acetyl-D-glucosamine(anhydrous)N-Acetylmuramyl-tripeptide + N-Acetyl-D-glucosamine(anhydrous)N-Acetylmuramyl-tetrapeptide in the periplasm. Murein lytic transglycosylase (murein4p3p) (periplasm), encoded by IGLLOCOK_02594 or IGLLOCOK_04163 or IGLLOCOK_02420 or IGLLOCOK_02292 or IGLLOCOK_00680 or IGLLOCOK_02182 or IGLLOCOK_04384 or IGLLOCOK_00541.
- Two disacharide linked murein units, tripeptide crosslinked tripeptide (A2pm->A2pm) (middle of chain) + H2O → Two linked disacharide tripeptide murein units (uncrosslinked, middle of chain) in the periplasm. Murein L,D-endopeptidase (murein3px3p) (periplasm), encoded by IGLLOCOK_01969.
- Two linked disacharide tripeptide murein units (uncrosslinked, middle of chain) → 2 N-Acetyl-D-glucosamine(anhydrous)N-Acetylmuramyl-tripeptide in the periplasm. Murein lytic transglycosylase (murein3p3p) (periplasm), encoded by IGLLOCOK_04163 or IGLLOCOK_02420 or IGLLOCOK_02292 or IGLLOCOK_00680 or IGLLOCOK_02594 or IGLLOCOK_02182 or IGLLOCOK_04384 or IGLLOCOK_00541.
- Two disacharide linked murein units, pentapeptide corsslinked tripeptide (A2pm->A2pm) (middle of chain) + H2O → Two linked disacharide pentapeptide and tripeptide murein units (uncrosslinked, middle of chain) in the periplasm. Murein L,D-endopeptidase (murein5px3p) (periplasm), encoded by IGLLOCOK_01969.